One subsystem of Model Exported from COBRA Toolbox (anvasquezre/cobrapy_pipeline), a genome-scale metabolic model of an organism or community that the file does not name: 4 reactions.
The model file names no subsystems; reactions are grouped by the subsystem or pathway that their identifiers have in BiGG, VMH, KEGG or MetaCyc, so a group may be only a fragment of its pathway.

reaction | equation | compartment | EC | gene rule | PMID
Glutamate dehydrogenase (NADP) | L-Glutamate + H2O + NADP+ ⇌ 2-Oxoglutarate + H+ + NADPH + Ammonium | cytoplasm | 1.4.1.4 | - | -
Glutamate synthase (NADPH) | 2-Oxoglutarate + L-Glutamine + H+ + NADPH → 2 L-Glutamate + NADP+ | cytoplasm | 1.4.1.13 | - | -
Glutamine synthetase | ATP + L-Glutamate + Ammonium → ADP + L-Glutamine + Phosphate | cytoplasm | 6.3.1.2 | - | -
Glutaminase | L-Glutamine + H2O → L-Glutamate + Ammonium | cytoplasm | 6.3.5.5 | - | -

Subsystem: Glutamate metabolism